Pathway: Carbon metabolism - Chryseobacterium sp. 3008163
KEGG pathway chrs01200
Organism: Chryseobacterium sp. 3008163 (Prokaryotes > Bacteria > Bacteroidota > Chryseobacterium)
The steps and any description are KEGG's general ones. This genome's genes are matched to them by orthology.
Only part of this genome's gene assignments is listed here.
Class: Pathway map

[Pentose phosphate pathway (Pentose phosphate cycle) (module M00004, complete in this genome)]
1) beta-D-Glucose 6-phosphate => D-Glucono-1,5-lactone 6-phosphate. beta-D-Glucose 6-phosphate + NADP+ <=> D-Glucono-1,5-lactone 6-phosphate + NADPH + H+ (R02736, EC 1.1.1.363, 1.1.1.49). Catalysed by glucose-6-phosphate 1-dehydrogenase: EAG08_18820. Alternatively: beta-D-Glucose 6-phosphate + NAD+ <=> D-Glucono-1,5-lactone 6-phosphate + NADH + H+ (R10907, EC 1.1.1.363). Catalysed by glucose-6-phosphate 1-dehydrogenase: EAG08_18820.
2) D-Glucono-1,5-lactone 6-phosphate => 6-Phospho-D-gluconate. D-Glucono-1,5-lactone 6-phosphate + H2O <=> 6-Phospho-D-gluconate (R02035, EC 3.1.1.31). Catalysed by 6-phosphogluconolactonase: EAG08_00020.
3) 6-Phospho-D-gluconate => D-Ribulose 5-phosphate. 6-Phospho-D-gluconate + NADP+ <=> D-Ribulose 5-phosphate + CO2 + NADPH + H+ (R01528, EC 1.1.1.44). Catalysed by 6-phosphogluconate dehydrogenase: gndA (EAG08_18815). Alternatively: 6-Phospho-D-gluconate + NAD+ <=> D-Ribulose 5-phosphate + CO2 + NADH + H+ (R10221, EC 1.1.1.343). Catalysed by 6-phosphogluconate dehydrogenase: gndA.
4) D-Ribulose 5-phosphate <=> D-Xylulose 5-phosphate (R01529, EC 5.1.3.1). Catalysed by ribulose-phosphate 3-epimerase: EAG08_20290.
5) From the product of step 3: D-Ribulose 5-phosphate <=> D-Ribose 5-phosphate. D-Ribose 5-phosphate <=> D-Ribulose 5-phosphate (R01056, EC 5.3.1.6). Catalysed by ribose 5-phosphate isomerase B: rpiB (EAG08_11170).
6) D-Ribose 5-phosphate + D-Xylulose 5-phosphate <=> Sedoheptulose 7-phosphate + D-Glyceraldehyde 3-phosphate. Sedoheptulose 7-phosphate + D-Glyceraldehyde 3-phosphate <=> D-Ribose 5-phosphate + D-Xylulose 5-phosphate (R01641, EC 2.2.1.1). Catalysed by transketolase: EAG08_00460, EAG08_00465, EAG08_15695, EAG08_15700.
7) Sedoheptulose 7-phosphate + D-Glyceraldehyde 3-phosphate <=> D-Erythrose 4-phosphate + D-Fructose 6-phosphate (R08575, EC 2.2.1.2). Catalysed by transaldolase: fsa (EAG08_00470).
8) D-Erythrose 4-phosphate + D-Xylulose 5-phosphate <=> D-Fructose 6-phosphate + D-Glyceraldehyde 3-phosphate. D-Fructose 6-phosphate + D-Glyceraldehyde 3-phosphate <=> D-Erythrose 4-phosphate + D-Xylulose 5-phosphate (R01067, EC 2.2.1.1). Catalysed by transketolase: EAG08_00460, EAG08_00465, EAG08_15695, EAG08_15700.
9) D-Fructose 6-phosphate <=> alpha-D-Glucose 6-phosphate. alpha-D-Glucose 6-phosphate <=> D-Fructose 6-phosphate (R13199, EC 5.3.1.9). Catalysed by glucose-6-phosphate isomerase: EAG08_12520.
10) alpha-D-Glucose 6-phosphate <=> beta-D-Glucose 6-phosphate (R02739, EC 5.3.1.9). Catalysed by glucose-6-phosphate isomerase: EAG08_12520.

[Glyoxylate cycle (module M00012, complete in this genome)]
1) Acetyl-CoA + Oxaloacetate <=> Citrate. Citrate + CoA <=> Acetyl-CoA + H2O + Oxaloacetate (R00351, EC 2.3.3.1). Catalysed by citrate synthase: EAG08_08755.
2) Citrate => cis-Aconitate. Citrate <=> cis-Aconitate + H2O (R01325, EC 4.2.1.3). Catalysed by aconitate hydratase 2 / 2-methylisocitrate dehydratase: EAG08_12770; aconitate hydratase A / 2-methylisocitrate dehydratase: EAG08_12765.
3) cis-Aconitate => Isocitrate. Isocitrate <=> cis-Aconitate + H2O (R01900, EC 4.2.1.3). Catalysed by aconitate hydratase 2 / 2-methylisocitrate dehydratase: EAG08_12770; aconitate hydratase A / 2-methylisocitrate dehydratase: EAG08_12765.
4) Isocitrate => Glyoxylate. Isocitrate <=> Succinate + Glyoxylate (R00479, EC 4.1.3.1). Catalysed by isocitrate/methylisocitrate lyase: aceA (EAG08_15010).
5) Acetyl-CoA + Glyoxylate <=> (S)-Malate. (S)-Malate + CoA <=> Acetyl-CoA + H2O + Glyoxylate (R00472, EC 2.3.3.9). Catalysed by malate synthase: aceB (EAG08_15005).
6) (S)-Malate <=> Oxaloacetate. (S)-Malate + NAD+ <=> Oxaloacetate + NADH + H+ (R00342, EC 1.1.1.37). Catalysed by malate dehydrogenase: EAG08_05700.

[Glycine cleavage system (module M00621, complete in this genome)]
1) Glycine + Lipoylprotein <=> [Protein]-S8-aminomethyldihydrolipoyllysine + CO2 (R03425, EC 1.4.4.2). Catalysed by glycine cleavage system P protein (glycine dehydrogenase): gcvP (EAG08_18560).
2) [Protein]-S8-aminomethyldihydrolipoyllysine + Tetrahydrofolate <=> Dihydrolipoylprotein + 5,10-Methylenetetrahydrofolate + Ammonia (R04125, EC 2.1.2.10). Catalysed by glycine cleavage system T protein (aminomethyltransferase): gcvT (EAG08_02770), gcvT (EAG08_17465).
3) Dihydrolipoylprotein => Lipoylprotein. Dihydrolipoylprotein + NAD+ <=> Lipoylprotein + NADH + H+ (R03815, EC 1.8.1.4). Catalysed by dihydrolipoyl dehydrogenase: lpdA (EAG08_01925), lpdA (EAG08_04560), lpdA (EAG08_19290).
4) From the substrate of step 2: Glycine + Tetrahydrofolate => Ammonia + 5,10-Methylenetetrahydrofolate. Glycine + Tetrahydrofolate + NAD+ <=> 5,10-Methylenetetrahydrofolate + Ammonia + CO2 + NADH + H+ (R01221, EC 1.4.1.27). Catalysed by glycine cleavage system P protein (glycine dehydrogenase): gcvP; dihydrolipoyl dehydrogenase: lpdA; glycine cleavage system T protein (aminomethyltransferase): gcvT.

[Citrate cycle, first carbon oxidation, oxaloacetate => 2-oxoglutarate (module M00010, complete in this genome)]
1) Oxaloacetate + Acetyl-CoA <=> Citrate. Reaction R00351 (EAG08_08755), as in step 1 of module M00012.
2) Citrate => Isocitrate. Reaction R01325 (EAG08_12770, EAG08_12765), as in step 2 of module M00012. Then: Reaction R01900 (EAG08_12770, EAG08_12765), as in step 3 of module M00012. Alternatively: Citrate <=> Isocitrate (R01324, EC 4.2.1.3). Catalysed by aconitate hydratase 2 / 2-methylisocitrate dehydratase: EAG08_12770; aconitate hydratase A / 2-methylisocitrate dehydratase: EAG08_12765.
3) Isocitrate => 2-Oxoglutarate. Isocitrate + NADP+ <=> Oxalosuccinate + NADPH + H+ (R01899, EC 1.1.1.42). Catalysed by isocitrate dehydrogenase: EAG08_18390. Then: Oxalosuccinate <=> 2-Oxoglutarate + CO2 (R00268, EC 1.1.1.42). Catalysed by isocitrate dehydrogenase: EAG08_18390. Alternatively: Isocitrate + NADP+ <=> 2-Oxoglutarate + CO2 + NADPH + H+ (R00267, EC 1.1.1.42). Catalysed by isocitrate dehydrogenase: EAG08_18390.

[Reductive pentose phosphate cycle (Calvin cycle) (module M00165, partly present)]
1) CO2 + D-Ribulose 1,5-bisphosphate => 3-Phospho-D-glycerate. Reaction R00024.
2) 3-Phospho-D-glycerate <=> 3-Phospho-D-glyceroyl phosphate. ATP + 3-Phospho-D-glycerate <=> ADP + 3-Phospho-D-glyceroyl phosphate (R01512, EC 2.7.2.3). Catalysed by phosphoglycerate kinase: EAG08_11160.
3) 3-Phospho-D-glyceroyl phosphate <=> D-Glyceraldehyde 3-phosphate. Reaction R01061 or R01063.
4) D-Glyceraldehyde 3-phosphate <=> Glycerone phosphate (R01015, EC 5.3.1.1). Catalysed by triosephosphate isomerase (TIM): EAG08_17960.
5) D-Glyceraldehyde 3-phosphate + Glycerone phosphate <=> D-Fructose 1,6-bisphosphate. D-Fructose 1,6-bisphosphate <=> Glycerone phosphate + D-Glyceraldehyde 3-phosphate (R01068, EC 4.1.2.13). Catalysed by fructose-bisphosphate aldolase, class II: EAG08_10810.
6) D-Fructose 1,6-bisphosphate => D-Fructose 6-phosphate. D-Fructose 1,6-bisphosphate + H2O <=> D-Fructose 6-phosphate + Orthophosphate (R00762, EC 3.1.3.11). Catalysed by fructose-1,6-bisphosphatase I: EAG08_05285.
7) D-Fructose 6-phosphate + D-Glyceraldehyde 3-phosphate <=> D-Erythrose 4-phosphate + D-Xylulose 5-phosphate. Reaction R01067 (EAG08_00460, EAG08_00465, EAG08_15695, EAG08_15700), as in step 8 of module M00004.
8) D-Erythrose 4-phosphate + Glycerone phosphate => Sedoheptulose 1,7-bisphosphate. Sedoheptulose 1,7-bisphosphate <=> Glycerone phosphate + D-Erythrose 4-phosphate (R01829, EC 4.1.2.13). Catalysed by fructose-bisphosphate aldolase, class II: EAG08_10810.
9) From the product of step 7: D-Erythrose 4-phosphate + D-Fructose 6-phosphate <=> Sedoheptulose 7-phosphate + D-Glyceraldehyde 3-phosphate. Reaction R08575 (fsa), as in step 7 of module M00004.
10) From the product of step 8: Sedoheptulose 1,7-bisphosphate => Sedoheptulose 7-phosphate. Reaction R01845.
11) Sedoheptulose 7-phosphate + D-Glyceraldehyde 3-phosphate <=> D-Ribose 5-phosphate + D-Xylulose 5-phosphate. Reaction R01641 (EAG08_00460, EAG08_00465, EAG08_15695, EAG08_15700), as in step 6 of module M00004.
12) D-Ribose 5-phosphate <=> D-Ribulose 5-phosphate. Reaction R01056 (rpiB), as in step 5 of module M00004.
13) From the product of step 11: D-Xylulose 5-phosphate <=> D-Ribulose 5-phosphate. Reaction R01529 (EAG08_20290), as in step 4 of module M00004.
14) D-Ribulose 5-phosphate => D-Ribulose 1,5-bisphosphate. Reaction R01523.

[Glycolysis (Embden-Meyerhof pathway), glucose => pyruvate (module M00001, partly present)]
1) alpha-D-Glucose => alpha-D-Glucose 6-phosphate. ATP + alpha-D-Glucose <=> ADP + alpha-D-Glucose 6-phosphate (R01786, EC 2.7.1.2). Catalysed by glucokinase: EAG08_11840.
2) alpha-D-Glucose 6-phosphate <=> D-Fructose 6-phosphate. Reaction R13199 (EAG08_12520), as in step 9 of module M00004.
3) D-Fructose 6-phosphate => D-Fructose 1,6-bisphosphate. ATP + D-Fructose 6-phosphate <=> ADP + D-Fructose 1,6-bisphosphate (R00756, EC 2.7.1.11). Catalysed by 6-phosphofructokinase 1: pfkA (EAG08_07625).
4) D-Fructose 1,6-bisphosphate <=> Glycerone phosphate + D-Glyceraldehyde 3-phosphate. Reaction R01068 (EAG08_10810), as in step 5 of module M00165.
5) Glycerone phosphate <=> D-Glyceraldehyde 3-phosphate. Reaction R01015 (EAG08_17960), as in step 4 of module M00165.
6) D-Glyceraldehyde 3-phosphate <=> 3-Phospho-D-glyceroyl phosphate. Reaction R01061 or R01063.
7) 3-Phospho-D-glyceroyl phosphate <=> 3-Phospho-D-glycerate. Reaction R01512 (EAG08_11160), as in step 2 of module M00165.
8) 3-Phospho-D-glycerate <=> 2-Phospho-D-glycerate. 2-Phospho-D-glycerate <=> 3-Phospho-D-glycerate (R01518, EC 5.4.2.12). Catalysed by 2,3-bisphosphoglycerate-independent phosphoglycerate mutase: EAG08_20745.
9) 2-Phospho-D-glycerate <=> Phosphoenolpyruvate. 2-Phospho-D-glycerate <=> Phosphoenolpyruvate + H2O (R00658, EC 4.2.1.11). Catalysed by enolase 1/2/3: EAG08_08760.
10) Phosphoenolpyruvate => Pyruvate. ATP + Pyruvate <=> ADP + Phosphoenolpyruvate (R00200, EC 2.7.1.40). Catalysed by pyruvate kinase: pyk (EAG08_14005).

[Citrate cycle (TCA cycle, Krebs cycle) (module M00009, partly present)]
1) Acetyl-CoA + Oxaloacetate <=> Citrate. Reaction R00351 (EAG08_08755), as in step 1 of module M00012.
2) Citrate => Isocitrate. Reaction R01325 (EAG08_12770, EAG08_12765), as in step 2 of module M00012. Then: Reaction R01900 (EAG08_12770, EAG08_12765), as in step 3 of module M00012. Alternatively: Reaction R01324 (EAG08_12770, EAG08_12765), as in step 2 of module M00010.
3) Isocitrate => 2-Oxoglutarate. Reaction R01899 (EAG08_18390), as in step 3 of module M00010. Then: Reaction R00268 (EAG08_18390), as in step 3 of module M00010. Alternatively: Reaction R00267 (EAG08_18390), as in step 3 of module M00010.
4) 2-Oxoglutarate + Enzyme N6-(lipoyl)lysine => [Dihydrolipoyllysine-residue succinyltransferase] S-succinyldihydrolipoyllysine. 2-Oxoglutarate + Thiamin diphosphate <=> 3-Carboxy-1-hydroxypropyl-ThPP + CO2 (R00621, EC 1.2.4.2). Catalysed by 2-oxoglutarate dehydrogenase E1 component: EAG08_19505. Then: 3-Carboxy-1-hydroxypropyl-ThPP + Enzyme N6-(lipoyl)lysine <=> [Dihydrolipoyllysine-residue succinyltransferase] S-succinyldihydrolipoyllysine + Thiamin diphosphate (R03316, EC 1.2.4.2). Catalysed by 2-oxoglutarate dehydrogenase E1 component: EAG08_19505. Alternatively: 2-Oxoglutarate + Enzyme N6-(lipoyl)lysine <=> [Dihydrolipoyllysine-residue succinyltransferase] S-succinyldihydrolipoyllysine + CO2 (R01700, EC 1.2.4.2). Catalysed by 2-oxoglutarate dehydrogenase E1 component: EAG08_19505.
5) [Dihydrolipoyllysine-residue succinyltransferase] S-succinyldihydrolipoyllysine => Succinyl-CoA + Enzyme N6-(dihydrolipoyl)lysine. Succinyl-CoA + Enzyme N6-(dihydrolipoyl)lysine <=> CoA + [Dihydrolipoyllysine-residue succinyltransferase] S-succinyldihydrolipoyllysine (R02570, EC 2.3.1.61). Catalysed by 2-oxoglutarate dehydrogenase E2 component (dihydrolipoamide succinyltransferase): odhB (EAG08_19510), EAG08_19575.
6) Enzyme N6-(dihydrolipoyl)lysine => Enzyme N6-(lipoyl)lysine. Enzyme N6-(dihydrolipoyl)lysine + NAD+ <=> Enzyme N6-(lipoyl)lysine + NADH + H+ (R07618, EC 1.8.1.4). Catalysed by dihydrolipoyl dehydrogenase: lpdA.
7) Succinyl-CoA <=> Succinate. ATP + Succinate + CoA <=> ADP + Orthophosphate + Succinyl-CoA (R00405, EC 6.2.1.5). Catalysed by succinyl-CoA synthetase alpha subunit: sucD (EAG08_05965); succinyl-CoA synthetase beta subunit: EAG08_07665.
8) Succinate <=> Fumarate. Reaction R02164.
9) Fumarate <=> (S)-Malate. (S)-Malate <=> Fumarate + H2O (R01082, EC 4.2.1.2). Catalysed by fumarate hydratase, class I: EAG08_12360; fumarate hydratase, class II: fumC (EAG08_12355).
10) (S)-Malate => Oxaloacetate. Reaction R00342 (EAG08_05700), as in step 6 of module M00012. Alternatively: (S)-Malate + Quinone <=> Oxaloacetate + Hydroquinone (R00361, EC 1.1.5.4). Catalysed by malate dehydrogenase (quinone): mqo (EAG08_06290).

[Semi-phosphorylative Entner-Doudoroff pathway, gluconate => glycerate-3P (module M00308, partly present)]
1) D-Gluconic acid => 2-Dehydro-3-deoxy-D-gluconate. Reaction R01538.
2) 2-Dehydro-3-deoxy-D-gluconate => 2-Dehydro-3-deoxy-6-phospho-D-gluconate. ATP + 2-Dehydro-3-deoxy-D-gluconate <=> ADP + 2-Dehydro-3-deoxy-6-phospho-D-gluconate (R01541, EC 2.7.1.45). Catalysed by 2-dehydro-3-deoxygluconokinase: EAG08_00635, EAG08_06755.
3) 2-Dehydro-3-deoxy-6-phospho-D-gluconate <=> D-Glyceraldehyde 3-phosphate + Pyruvate (R05605, EC 4.1.2.14). Catalysed by 2-dehydro-3-deoxyphosphogluconate aldolase / (4S)-4-hydroxy-2-oxoglutarate aldolase: eda (EAG08_00630), EAG08_06750.
4) D-Glyceraldehyde 3-phosphate <=> 3-Phospho-D-glyceroyl phosphate. Reaction R01061 or R01063.
5) 3-Phospho-D-glyceroyl phosphate <=> 3-Phospho-D-glycerate. Reaction R01512 (EAG08_11160), as in step 2 of module M00165.

[C4-dicarboxylic acid cycle, phosphoenolpyruvate carboxykinase type (module M00170, partly present)]
1) Phosphoenolpyruvate => Oxaloacetate. Orthophosphate + Oxaloacetate <=> H2O + Phosphoenolpyruvate + CO2 (R00345, EC 4.1.1.31). Catalysed by phosphoenolpyruvate carboxylase: EAG08_02450.
2) Oxaloacetate <=> L-Aspartate. Reaction R00355.
3) L-Aspartate <=> Oxaloacetate. Reaction R00355.
4) Oxaloacetate => Phosphoenolpyruvate. ATP + Oxaloacetate <=> ADP + Phosphoenolpyruvate + CO2 (R00341, EC 4.1.1.49). Catalysed by phosphoenolpyruvate carboxykinase (ATP): pckA (EAG08_09265).

[Further reactions]
* Acetyl-CoA => Malonyl-CoA. ATP + Acetyl-CoA + HCO3- <=> ADP + Orthophosphate + Malonyl-CoA (R00742, EC 6.4.1.2). Catalysed by acetyl-CoA carboxylase, biotin carboxylase subunit: accC (EAG08_13590); acetyl-CoA carboxylase carboxyl transferase subunit alpha: EAG08_13545; acetyl-CoA carboxylase carboxyl transferase subunit beta: accD (EAG08_10815); acetyl-CoA carboxylase biotin carboxyl carrier protein: accB (EAG08_13595).
* (R)-Methylmalonyl-CoA <=> Succinyl-CoA (R00833, EC 5.4.99.2). Catalysed by methylmalonyl-CoA mutase: EAG08_12395, EAG08_19690.
* Crotonoyl-CoA <=> (S)-3-Hydroxybutanoyl-CoA. (S)-3-Hydroxybutanoyl-CoA <=> Crotonoyl-CoA + H2O (R03026, EC 4.2.1.150). Catalysed by short-chain-enoyl-CoA hydratase: EAG08_12830.
* (S)-3-Hydroxybutanoyl-CoA <=> Acetoacetyl-CoA. (S)-3-Hydroxybutanoyl-CoA + NAD+ <=> Acetoacetyl-CoA + NADH + H+ (R01975, EC 1.1.1.35). Catalysed by 3-hydroxyacyl-CoA dehydrogenase: EAG08_01955; 3-hydroxyacyl-CoA dehydrogenase: EAG08_21385.
* Acetoacetyl-CoA <=> Acetyl-CoA. 2 Acetyl-CoA <=> CoA + Acetoacetyl-CoA (R00238, EC 2.3.1.9). Catalysed by acetyl-CoA C-acetyltransferase: EAG08_01920, EAG08_01930, EAG08_19775.
* Pyruvate => Phosphoenolpyruvate. ATP + Pyruvate + H2O <=> AMP + Phosphoenolpyruvate + Orthophosphate (R00199, EC 2.7.9.2). Catalysed by pyruvate, water dikinase: EAG08_02620.
* Hydrogen peroxide => Oxygen. 2 Hydrogen peroxide <=> Oxygen + 2 H2O (R00009, EC 1.11.1.6). Catalysed by catalase: EAG08_04915, EAG08_12835.
* Glycine => L-Serine. 5,10-Methylenetetrahydrofolate + Glycine + H2O <=> Tetrahydrofolate + L-Serine (R00945, EC 2.1.2.1). Catalysed by glycine hydroxymethyltransferase: EAG08_06185.
* Coenzyme M 7-mercaptoheptanoylthreonine-phosphate heterodisulfide => Coenzyme B + Coenzyme M. Coenzyme M 7-mercaptoheptanoylthreonine-phosphate heterodisulfide + Dihydromethanophenazine <=> Coenzyme B + Coenzyme M + Methanophenazine (R04540, EC 1.8.98.1). Catalysed by heterodisulfide reductase subunit D: EAG08_12580.
* Acetate => Acetyl-CoA. ATP + Acetate + CoA <=> AMP + Diphosphate + Acetyl-CoA (R00235, EC 6.2.1.1). Catalysed by acetyl-CoA synthetase: acs (EAG08_02280).
* 10-Formyltetrahydrofolate => 5,10-Methenyltetrahydrofolate. 5,10-Methenyltetrahydrofolate + H2O <=> 10-Formyltetrahydrofolate + H+ (R01655, EC 3.5.4.9). Catalysed by methylenetetrahydrofolate dehydrogenase (NADP+) / methenyltetrahydrofolate cyclohydrolase: EAG08_12515.
* 5,10-Methenyltetrahydrofolate => 5,10-Methylenetetrahydrofolate. 5,10-Methylenetetrahydrofolate + NADP+ <=> 5,10-Methenyltetrahydrofolate + NADPH (R01220, EC 1.5.1.5). Catalysed by methylenetetrahydrofolate dehydrogenase (NADP+) / methenyltetrahydrofolate cyclohydrolase: EAG08_12515.
* 5,10-Methylenetetrahydrofolate => 5-Methyltetrahydrofolate. 5-Methyltetrahydrofolate + NAD+ <=> 5,10-Methylenetetrahydrofolate + NADH + H+ (R07168, EC 1.5.1.54). Catalysed by methylenetetrahydrofolate reductase (NADH): metF (EAG08_08530).
* (S)-Malate <=> Pyruvate + CO2. (S)-Malate + NADP+ <=> Pyruvate + CO2 + NADPH + H+ (R00216, EC 1.1.1.40). Catalysed by malate dehydrogenase (oxaloacetate-decarboxylating)(NADP+): EAG08_07975.
* 3-Phospho-D-glycerate => 3-Phosphonooxypyruvate. 3-Phospho-D-glycerate + NAD+ <=> 3-Phosphonooxypyruvate + NADH + H+ (R01513, EC 1.1.1.95). Catalysed by D-3-phosphoglycerate dehydrogenase / 2-oxoglutarate reductase: EAG08_02750, EAG08_20405.
* L-Serine => O-Acetyl-L-serine. L-Serine + Acetyl-CoA <=> O-Acetyl-L-serine + CoA (R00586, EC 2.3.1.30). Catalysed by serine O-acetyltransferase: EAG08_09560.
* D-Ribose 5-phosphate <=> 5-Phospho-alpha-D-ribose 1-diphosphate. ATP + D-Ribose 5-phosphate <=> AMP + 5-Phospho-alpha-D-ribose 1-diphosphate (R01049, EC 2.7.6.1). Catalysed by ribose-phosphate pyrophosphokinase: EAG08_10310.
* (Z)-But-2-ene-1,2,3-tricarboxylate <=> (2S,3R)-3-Hydroxybutane-1,2,3-tricarboxylate. (2S,3R)-3-Hydroxybutane-1,2,3-tricarboxylate <=> (Z)-But-2-ene-1,2,3-tricarboxylate + H2O (R04425, EC 4.2.1.99). Catalysed by aconitate hydratase 2 / 2-methylisocitrate dehydratase: EAG08_12770; aconitate hydratase A / 2-methylisocitrate dehydratase: EAG08_12765.
* Pyruvate => Acetyl-CoA. Pyruvate + CoA + NAD+ <=> Acetyl-CoA + CO2 + NADH + H+ (R00209, EC 1.2.1.104). Catalysed by pyruvate dehydrogenase E1 component subunit alpha: pdhA (EAG08_20190); pyruvate dehydrogenase E1 component subunit beta: EAG08_15150; dihydrolipoyl dehydrogenase: lpdA; pyruvate dehydrogenase E2 component (dihydrolipoyllysine-residue acetyltransferase): EAG08_20195.
* (S)-3-Hydroxybutanoyl-CoA <=> Acetoacetyl-CoA. (S)-3-Hydroxybutanoyl-CoA + NADP+ <=> Acetoacetyl-CoA + NADPH + H+ (R01976, EC 1.1.1.157). Catalysed by 3-hydroxybutyryl-CoA dehydrogenase: EAG08_01955, EAG08_08225, EAG08_18210.
* D-Glyceraldehyde 3-phosphate => 3-Phospho-D-glycerate. D-Glyceraldehyde 3-phosphate + NADP+ + H2O <=> 3-Phospho-D-glycerate + NADPH + H+ (R01058, EC 1.2.1.9). Catalysed by glyceraldehyde-3-phosphate dehydrogenase (NADP+): EAG08_18310.
* 2-Oxoglutarate => Succinyl-CoA. 2-Oxoglutarate + CoA + NAD+ <=> Succinyl-CoA + CO2 + NADH + H+ (R08549, EC 1.2.1.105). Catalysed by 2-oxoglutarate dehydrogenase E1 component: EAG08_19505; dihydrolipoyl dehydrogenase: lpdA; 2-oxoglutarate dehydrogenase E2 component (dihydrolipoamide succinyltransferase): odhB, EAG08_19575.
* alpha-D-Glucose 6-phosphate <=> beta-D-Fructose 6-phosphate (R02740, EC 5.3.1.9). Catalysed by glucose-6-phosphate isomerase: EAG08_12520.
* L-Serine => Ammonia + Pyruvate. L-Serine <=> Pyruvate + Ammonia (R00220, EC 4.3.1.17). Catalysed by L-serine dehydratase: EAG08_17835.
* Links beta-D-Glucose and D-Glucono-1,5-lactone. beta-D-Glucose + NAD+ <=> D-Glucono-1,5-lactone + NADH + H+ (R01520, EC 1.1.1.47). Catalysed by glucose 1-dehydrogenase: EAG08_06270.
* D-Glucono-1,5-lactone => D-Gluconic acid. D-Glucono-1,5-lactone + H2O <=> D-Gluconic acid (R01519, EC 3.1.1.17). Catalysed by gluconolactonase: EAG08_04720.
* Links beta-D-Glucose and D-Glucono-1,5-lactone. beta-D-Glucose + NADP+ <=> D-Glucono-1,5-lactone + NADPH + H+ (R01521, EC 1.1.1.47). Catalysed by glucose 1-dehydrogenase: EAG08_06270.

[Modules complete in this genome]
* Citrate cycle, first carbon oxidation, oxaloacetate => 2-oxoglutarate (M00010)
* Glyoxylate cycle (M00012)
* Pentose phosphate pathway (Pentose phosphate cycle) (M00004)
* PRPP biosynthesis, ribose-5P => PRPP (M00005)
* Pentose phosphate pathway, oxidative phase, glucose-6P => ribulose-5P (M00006)
* Pentose phosphate pathway, non-oxidative phase, fructose-6P => ribose-5P (M00007)
* Glycine cleavage system (M00621)
* CAM (Crassulacean acid metabolism), dark (M00168)
* Pyruvate oxidation, pyruvate => acetyl-CoA (M00307)
